Glycine, serine, alanine, and threonine metabolism in Methanobrevibacter ruminantium M1
Subsystem of Methanobrevibacter ruminantium M1 (igem-waterloo/uwaterloo-igem-2024), a genome-scale metabolic model of Methanobrevibacter ruminantium M1. It holds 11 reactions and 13 genes.

- L-aspartate(1-) + ATP => 4-Phospho-L-aspartate + ADP in the cytoplasm. aspartate kinase, irreversible, encoded by g.224117.CDS.1663 or g.224117.CDS.1995.
- L-Aspartate 4-semialdehyde + NADP+ + phosphate <=> 4-Phospho-L-aspartate + H+ + NADPH in the cytoplasm. aspartate-semialdehyde dehydrogenase (EC 1.2.1.11), encoded by g.224117.CDS.1232 or g.224117.CDS.1232.
- Choline + NAD+ => betaine aldehyde + H+ + NADH in the cytoplasm. choline dehydrogenase (EC 1.1.1, 1.1.1.1), encoded by g.224117.CDS.1767 or g.224117.CDS.2091.
- Dihydrolipolprotein + NAD+ => H+ + Lipoylprotein + NADH in the cytoplasm. glycine-cleavage complex (EC 1.8.1.4), encoded by g.224117.CDS.462.
- L-homoserine + NAD+ <=> L-Aspartate 4-semialdehyde + H+ + NADH in the cytoplasm. homoserine dehydrogenase (NADH), encoded by g.224117.CDS.1054 or g.224117.CDS.1054.
- L-homoserine + NADP+ <=> L-Aspartate 4-semialdehyde + H+ + NADPH in the cytoplasm. homoserine dehydrogenase (NADPH) (EC 1.1.1.3), encoded by g.224117.CDS.1054 or g.224117.CDS.1054.
- 3-Phospho-D-glycerate + NAD+ <=> 3-phosphonatooxypyruvate(3-) + H+ + NADH in the cytoplasm. 3-Phospho-D-glycerateNAD+ 2-oxidoreductase, encoded by g.224117.CDS.140 or g.224117.CDS.1894.
- H2O + O-Phospho-L-serine => phosphate + L-serine in the cytoplasm. Phosphoserine Phosphatase (L-Serine) (EC 3.1.3.3), encoded by g.224117.CDS.135 or g.224117.CDS.1674.
- L-serine + 5,6,7,8-Tetrahydrofolate <=> Glycine + H2O + 5,10-Methylenetetrahydrofolate in the cytoplasm. Glycine Hydroxymethyltransferase, Reversible (EC 2.1.2.1), encoded by g.224117.CDS.581.
- H2O + O-phosphonato-L-homoserine(2-) => phosphate + L-threonine in the cytoplasm. Threonine Synthase (EC 4.2.3.1), encoded by g.224117.CDS.1939.
- L-threonine => 2-Oxobutanoate + Ammonium in the cytoplasm. L-Threonine Deaminase (EC 4.3.1.19), no gene assigned.